One subsystem of 1236608.7 (emmamglass/Bacterial_Pathogens_GENRE_Database), a genome-scale metabolic model of Moraxella catarrhalis BBH18: 16 reactions and 16 genes.
The model file names no subsystems; reactions are grouped by the subsystem or pathway that their identifiers have in BiGG, VMH, KEGG or MetaCyc, so a group may be only a fragment of its pathway.
The model names genes by KEGG entries, such as mct:MCR_1242. These are probably homologs, not this organism's own genes.

1. ASNN, EC 3.5.1.1, 3.5.1.38
   L-Asparagine + H2O -> NH3 + L-Aspartate  (cytosol)
   Genes: mct:MCR_1242

2. ARGSS, EC 6.3.4.5
   L-Aspartate + Citrulline + ATP -> PPi + AMP + 2 H+ + L-Argininosuccinate  (cytosol)
   Genes: mct:MCR_1330

3. 2-(Nomega-L-arginino)succinate arginine-lyase (fumarate-forming), EC 4.3.2.1
   L-Argininosuccinate <-> L-Arginine + Fumarate  (cytosol)
   Genes: mct:MCR_0017

4. L-ASPARTATE-OXIDASE-RXN, EC 1.4.3.16, 1.4.3.2
   H2O + O2 + L-Aspartate -> NH3 + H2O2 + Oxaloacetate  (cytosol)
   Genes: mct:MCR_0795

5. 2-Oxosuccinamate amidohydrolase, EC 3.5.1.-, 3.5.1.3
   2-Oxosuccinamate + H2O <-> NH3 + Oxaloacetate  (cytosol)
   Genes: hgn:E6W36_08880

6. Succinate-Semialdehyde Dehydrogenase (Nad(P)+), EC 1.2.1.16, 1.2.1.79
   4-Oxobutanoate + H2O + NADP <-> NADPH + Succinate + 2 H+  (cytosol)
   Genes: mct:MCR_0787

7. Succinate-semialdehyde dehydrogenase, EC 1.2.1.16, 1.2.1.24
   H2O + NAD + 4-Oxobutanoate <-> NADH + Succinate + 2 H+  (cytosol)
   Genes: mct:MCR_0787

8. Alanine--Glyoxylate Aminotransferase, EC 2.6.1.44
   L-Alanine + Glyoxalate <-> Pyruvate + Glycine  (cytosol)
   Genes: melm:C7H73_00375

9. ALT, EC 2.6.1.2
   2-Oxoglutarate + L-Alanine <-> Pyruvate + L-Glutamate  (cytosol)
   Genes: mct:MCR_1128 or lhk:LHK_02491

10. Glutamate Dehydrogenase 2, EC 1.4.1.3, 1.4.1.4
   H2O + NADP + L-Glutamate <-> NADPH + NH3 + 2-Oxoglutarate + H+  (cytosol)
   Genes: mct:MCR_0442

11. 2-Oxoglutaramate amidohydrolase, EC 3.5.1.-, 3.5.1.111, 3.5.1.3
   2-Oxoglutaramate + H2O <-> NH3 + 2-Oxoglutarate  (cytosol)
   Genes: hgn:E6W36_08880

12. Glucosamine--Fructose-6-Phosphate Aminotransferase (Isomerizing), EC 2.6.1.16
   L-Glutamine + D-fructose-6-phosphate <-> L-Glutamate + D-Glucosamine phosphate  (cytosol)
   Genes: mct:MCR_1798

13. (S)-1-Pyrroline-5-Carboxylate:Nadp+ Oxidoreductase, EC 1.5.1.12
   2 H2O + NADP + 1-Pyrroline-5-carboxylate <-> NADPH + L-Glutamate + H+  (cytosol)
   Genes: mct:MCR_0915

14. 1-Pyrroline-5-Carboxylate Dehydrogenase, EC 1.5.1.12
   2 H2O + NAD + 1-Pyrroline-5-carboxylate <-> NADH + L-Glutamate + H+  (cytosol)
   Genes: mct:MCR_0915

15. Glutamate-Ammonia Ligase, EC 6.3.1.2
   ATP + NH3 + L-Glutamate -> ADP + Phosphate + L-Glutamine + H+  (cytosol)
   Genes: mct:MCR_1090

16. GLUN, EC 3.5.1.2, 3.5.1.38, 6.3.5.4
   H2O + L-Glutamine -> NH3 + L-Glutamate  (cytosol)
   Genes: mct:MCR_1126 or mct:MCR_1119 or haxi:HAALTHF_04080n

Genes: mct:MCR_0017, mct:MCR_1330, mct:MCR_0442, mct:MCR_1128, lhk:LHK_02491, mct:MCR_1242, mct:MCR_0787, mct:MCR_0795, melm:C7H73_00375, hgn:E6W36_08880, mct:MCR_1126, mct:MCR_1119, haxi:HAALTHF_04080n, mct:MCR_1798, mct:MCR_0915, mct:MCR_1090

Subsystem: Alanine, aspartate and glutamate metabolism